One subsystem of Filifactor alocis ATCC 35896 (cgj-tang/MAMBO_MCMC_run), a genome-scale metabolic model of Filifactor alocis ATCC 35896: 5 reactions and 3 genes.
The model file names no subsystems; reactions are grouped by the subsystem or pathway that their identifiers have in BiGG, VMH, KEGG or MetaCyc, so a group may be only a fragment of its pathway.

reaction | equation | compartment | EC | gene rule | PMID
3-hydroxyacyl-CoA dehydrogenase (2-Methylacetoacetyl-CoA) | (2S,3S)-3-hydroxy-2-methylbutanoyl-CoA(4-) + NAD+ <=> 2-methylacetoacetyl-CoA(4-) + H+ + NADH | cytosol | 1.1.1.35 | (g.26890.CDS.1242 and Unknown) or g.26890.CDS.1242 | -
2-Methylacetyl-CoA thiolase | 2-methylacetoacetyl-CoA(4-) + CoA => Acetyl-CoA + Propanoyl-CoA | cytosol | 2.3.1.16 | g.26890.CDS.1007 | -
2-oxoisovalerate dehydrogenase (acylating; 4-methyl-2-oxopentaoate) | 4-methyl-2-oxopentanoate + CoA + NAD+ <=> CO2 + Isovaleryl-CoA + NADH | cytosol | 1.2.1.25 | Unknown | -
2-oxoisovalerate dehydrogenase (acylating; 3-methyl-2-oxobutanoate) | 3-methyl-2-oxobutanoate + CoA + NAD+ => CO2 + isobutyryl-CoA(4-) + NADH | cytosol | 1.2.1.25 | - | -
2-oxoisovalerate dehydrogenase (acylating; 3-methyl-2-oxopentanoate) | 3-methyl-2-oxopentanoate + CoA + NAD+ => 2-methylbutanoyl-CoA(4-) + CO2 + NADH | cytosol | 1.2.1.25 | - | -

Genes: g.26890.CDS.1242, Unknown, g.26890.CDS.1007

Subsystem: Valine, leucine and isoleucine degradation